Pathway: Chloroalkane and chloroalkene degradation - Shigella flexneri 301 (serotype 2a)
KEGG pathway sfl00625
Organism: Shigella flexneri 301 (serotype 2a) (Prokaryotes > Bacteria > Enterobacteria > Shigella)
Projected from a reference pathway through KEGG orthologs, so not all of it need apply to this organism.
Class: Metabolism > Xenobiotics biodegradation and metabolism

## Reactions
trans-3-Chloro-2-propene-1-ol => trans-3-Chloroallyl aldehyde. trans-3-Chloro-2-propene-1-ol + NAD+ <=> trans-3-Chloroallyl aldehyde + NADH + H+ (R05233, EC 1.1.1.1). Catalysed by acetaldehyde dehydrogenase / alcohol dehydrogenase: adhE (SF1240); alcohol dehydrogenase, propanol-preferring: adhP (SF1747); alcohol dehydrogenase: yiaY (SF3627).
cis-3-Chloro-2-propene-1-ol => cis-3-Chloroallyl aldehyde. cis-3-Chloro-2-propene-1-ol + NAD+ <=> cis-3-Chloroallyl aldehyde + NADH + H+ (R05234, EC 1.1.1.1). Catalysed by acetaldehyde dehydrogenase / alcohol dehydrogenase: adhE; alcohol dehydrogenase, propanol-preferring: adhP; alcohol dehydrogenase: yiaY.
